Pentose phosphate pathway - Corynebacterium diphtheriae VA01
KEGG pathway cdv00030
Organism: Corynebacterium diphtheriae VA01 (Prokaryotes > Bacteria > Actinomycetota > Corynebacterium)
The steps and any description are KEGG's general ones. This genome's genes are matched to them by orthology.
Only part of this genome's gene assignments is listed here.
Class: Metabolism > Carbohydrate metabolism

Pentose phosphate pathway (Pentose phosphate cycle) (module M00004, complete in this genome)
1. beta-D-Glucose 6-phosphate => D-Glucono-1,5-lactone 6-phosphate. beta-D-Glucose 6-phosphate + NADP+ <=> D-Glucono-1,5-lactone 6-phosphate + NADPH + H+ (R02736, EC 1.1.1.363, 1.1.1.49). Catalysed by glucose-6-phosphate 1-dehydrogenase: zwf (CDVA01_1173). Alternatively: beta-D-Glucose 6-phosphate + NAD+ <=> D-Glucono-1,5-lactone 6-phosphate + NADH + H+ (R10907, EC 1.1.1.363). Catalysed by glucose-6-phosphate 1-dehydrogenase: zwf.
2. D-Glucono-1,5-lactone 6-phosphate => 6-Phospho-D-gluconate. D-Glucono-1,5-lactone 6-phosphate + H2O <=> 6-Phospho-D-gluconate (R02035, EC 3.1.1.31). Catalysed by 6-phosphogluconolactonase: pgl (CDVA01_1175).
3. 6-Phospho-D-gluconate => D-Ribulose 5-phosphate. 6-Phospho-D-gluconate + NADP+ <=> D-Ribulose 5-phosphate + CO2 + NADPH + H+ (R01528, EC 1.1.1.44). Catalysed by 6-phosphogluconate dehydrogenase: gnd (CDVA01_1083). Alternatively: 6-Phospho-D-gluconate + NAD+ <=> D-Ribulose 5-phosphate + CO2 + NADH + H+ (R10221, EC 1.1.1.343). Catalysed by 6-phosphogluconate dehydrogenase: gnd.
4. D-Ribulose 5-phosphate <=> D-Xylulose 5-phosphate (R01529, EC 5.1.3.1). Catalysed by ribulose-phosphate 3-epimerase: rpe (CDVA01_1189).
5. From the product of step 3: D-Ribulose 5-phosphate <=> D-Ribose 5-phosphate. D-Ribose 5-phosphate <=> D-Ribulose 5-phosphate (R01056, EC 5.3.1.6). Catalysed by ribose 5-phosphate isomerase B: rpi (CDVA01_1668).
6. D-Ribose 5-phosphate + D-Xylulose 5-phosphate <=> Sedoheptulose 7-phosphate + D-Glyceraldehyde 3-phosphate. Sedoheptulose 7-phosphate + D-Glyceraldehyde 3-phosphate <=> D-Ribose 5-phosphate + D-Xylulose 5-phosphate (R01641, EC 2.2.1.1). Catalysed by transketolase: tkt (CDVA01_1171).
7. Sedoheptulose 7-phosphate + D-Glyceraldehyde 3-phosphate <=> D-Erythrose 4-phosphate + D-Fructose 6-phosphate (R08575, EC 2.2.1.2). Catalysed by transaldolase: tal (CDVA01_1172).
8. D-Erythrose 4-phosphate + D-Xylulose 5-phosphate <=> D-Fructose 6-phosphate + D-Glyceraldehyde 3-phosphate. D-Fructose 6-phosphate + D-Glyceraldehyde 3-phosphate <=> D-Erythrose 4-phosphate + D-Xylulose 5-phosphate (R01067, EC 2.2.1.1). Catalysed by transketolase: tkt.
9. D-Fructose 6-phosphate <=> alpha-D-Glucose 6-phosphate. alpha-D-Glucose 6-phosphate <=> D-Fructose 6-phosphate (R13199, EC 5.3.1.9). Catalysed by glucose-6-phosphate isomerase: pgi (CDVA01_0712).
10. alpha-D-Glucose 6-phosphate <=> beta-D-Glucose 6-phosphate (R02739, EC 5.3.1.9). Catalysed by glucose-6-phosphate isomerase: pgi.

Formaldehyde assimilation, ribulose monophosphate pathway (module M00345, partly present)
1. D-Ribulose 5-phosphate + Formaldehyde <=> D-arabino-Hex-3-ulose 6-phosphate. Reaction R05338.
2. D-arabino-Hex-3-ulose 6-phosphate <=> D-Fructose 6-phosphate. Reaction R05339.
3. D-Fructose 6-phosphate => D-Fructose 1,6-bisphosphate. ATP + D-Fructose 6-phosphate <=> ADP + D-Fructose 1,6-bisphosphate (R00756, EC 2.7.1.11). Catalysed by ATP-dependent phosphofructokinase / diphosphate-dependent phosphofructokinase: pfkA (CDVA01_0961).
4. D-Fructose 1,6-bisphosphate <=> D-Glyceraldehyde 3-phosphate. D-Fructose 1,6-bisphosphate <=> Glycerone phosphate + D-Glyceraldehyde 3-phosphate (R01068, EC 4.1.2.13). Catalysed by fructose-bisphosphate aldolase, class II: fda (CDVA01_1913).

Further reactions
* D-Ribose 5-phosphate <=> 5-Phospho-alpha-D-ribose 1-diphosphate. ATP + D-Ribose 5-phosphate <=> AMP + 5-Phospho-alpha-D-ribose 1-diphosphate (R01049, EC 2.7.6.1). Catalysed by ribose-phosphate pyrophosphokinase: prsA (CDVA01_0777).
* D-Fructose 6-phosphate <=> D-Fructose 1,6-bisphosphate. Diphosphate + D-Fructose 6-phosphate <=> Orthophosphate + D-Fructose 1,6-bisphosphate (R00764, EC 2.7.1.90). Catalysed by ATP-dependent phosphofructokinase / diphosphate-dependent phosphofructokinase: pfkA.
* D-Fructose 1,6-bisphosphate => D-Fructose 6-phosphate. D-Fructose 1,6-bisphosphate + H2O <=> D-Fructose 6-phosphate + Orthophosphate (R00762, EC 3.1.3.11). Catalysed by fructose-1,6-bisphosphatase II: fbp (CDVA01_0812).
* alpha-D-Glucose 6-phosphate <=> beta-D-Fructose 6-phosphate (R02740, EC 5.3.1.9). Catalysed by glucose-6-phosphate isomerase: pgi.
* D-Gluconic acid => 6-Phospho-D-gluconate. ATP + D-Gluconic acid <=> ADP + 6-Phospho-D-gluconate (R01737, EC 2.7.1.12). Catalysed by gluconokinase: gntK (CDVA01_0155).
* D-Ribose <=> D-Ribose 5-phosphate. ATP + D-Ribose <=> ADP + D-Ribose 5-phosphate (R01051, EC 2.7.1.15). Catalysed by ribokinase: rbsK (CDVA01_0542).
* alpha-D-Ribose 1-phosphate <=> D-Ribose 5-phosphate (R01057, EC 5.4.2.2). Catalysed by phosphoglucomutase: pgm (CDVA01_1729).
* 2-Deoxy-D-ribose 5-phosphate <=> D-Glyceraldehyde 3-phosphate. 2-Deoxy-D-ribose 5-phosphate <=> D-Glyceraldehyde 3-phosphate + Acetaldehyde (R01066, EC 4.1.2.4). Catalysed by deoxyribose-phosphate aldolase: deoC (CDVA01_0172).
* Deoxyribose <=> 2-Deoxy-D-ribose 5-phosphate. 2-Deoxy-D-ribose 5-phosphate + ADP <=> Deoxyribose + ATP (R02750, EC 2.7.1.15). Catalysed by ribokinase: rbsK.

Modules complete in this genome
* Pentose phosphate pathway (Pentose phosphate cycle) (M00004)
* PRPP biosynthesis, ribose-5P => PRPP (M00005)
* Pentose phosphate pathway, oxidative phase, glucose-6P => ribulose-5P (M00006)
* Pentose phosphate pathway, non-oxidative phase, fructose-6P => ribose-5P (M00007)
